Butanoate metabolism in Clostridioides difficile 050 P50 2011
Subsystem of AGORA2 Clostridioides difficile 050 P50 2011, a genome-scale metabolic model of Clostridioides difficile 050 P50 2011, version 2.01. It holds 16 reactions and 26 genes.

1. 4-Hydroxybutanoate:NAD+ oxidoreductase (4HBNOX), EC 1.1.1.61
   4-Hydroxybutanoate + NAD+ <=> H+ + NADH + Succinic semialdehyde  (cytosol)
   Genes: HMPREF1123_RS07430

2. succinate-semialdehyde dehydrogenase (NAD), reversible (SSALxr), EC 1.2.1.16, 1.2.1.24
   H2O + NAD+ + Succinic semialdehyde <=> 2 H+ + NADH + Succinate  (cytosol)

3. succinate-semialdehyde dehydrogenase (NADP), reversible (SSALyr), EC 1.2.1.16
   H2O + NADP+ + Succinic semialdehyde <=> 2 H+ + NADPH + Succinate  (cytosol)

4. acetoin dehydrogenase complex (ACTNDH), EC 2.3.1.190
   (R)-Acetoin + CoA + NAD+ <=> Acetaldehyde + Acetyl-CoA + H+ + NADH  (cytosol)
   Genes: HMPREF1123_RS15525 and HMPREF1123_RS15540 and HMPREF1123_RS15530 and HMPREF1123_RS15535

5. acetyl-CoA: 4-hydroxybutanoate CoA transferase (ACCOAT), EC 2.8.3.-
   4-Hydroxybutanoate + Acetyl-CoA <=> 4-Hydroxybutyryl-CoA + Acetate  (cytosol)
   Genes: HMPREF1123_RS07435

6. 3-hydroxybutyryl-CoA dehydratase (3HBCD), EC 4.2.1.55
   4-Hydroxybutyryl-CoA <=> 3-Butenoyl-CoA + H2O  (cytosol)
   Genes: HMPREF1123_RS07445

7. Vinylacetyl-CoA delta3-delta2-isomerase (3BTCOAI), EC 5.3.3.3
   3-Butenoyl-CoA <=> crotonoyl-CoA(4-)  (cytosol)
   Genes: HMPREF1123_RS07445

8. acyl-CoA dehydrogenase (butanoyl-CoA) (ACOAD1i)
   crotonoyl-CoA(4-) + H+ + NADH => Butanoyl-CoA + NAD+  (cytosol)
   Genes: HMPREF1123_RS12905 or KNZ77_RS05235 or HMPREF1123_RS02315 or HMPREF1123_RS18210

9. butyrate---acetoacetate CoA-transferase (BCOAACT), EC 2.8.3.9
   Acetoacetate + Butanoyl-CoA <=> Acetoacetyl-CoA + Butyrate  (cytosol)
   Genes: HMPREF1123_RS17820 or HMPREF1123_RS17825

10. acetoacetyl-CoA reductase reversible (PHPB2i)
   Acetoacetyl-CoA + H+ + NADPH => (S)-3-hydroxybutanoyl-CoA(4-) + NADP+  (cytosol)
   Genes: (WP_003428570.1 or HMPREF1123_RS02335) or (HMPREF1123_RS02335 or WP_003428570.1)

11. (S)-3-Hydroxybutanoyl-coa[c] 3-epimerase (3HBCOAE), EC 5.1.2.3
   (S)-3-hydroxybutanoyl-CoA(4-) <=> (R)-3-hydroxybutanoyl-CoA(4-)  (cytosol)

12. Butyrate kinase, reversible (BUTKr), EC 2.7.2.7
   ATP + Butyrate <=> ADP + Butanoyl phosphate  (cytosol)
   Genes: HMPREF1123_RS07880 or WP_003430804.1 or WP_003420702.1 or WP_003430878.1 or HMPREF1123_RS07640 or HMPREF1123_RS11655

13. Phosphate butyryltransferase (EC 2.3.1.19) (PBUTT)
   Butanoyl-CoA + phosphate <=> Butanoyl phosphate + CoA  (cytosol)
   Genes: HMPREF1123_RS12420 or HMPREF1123_RS11660 or HMPREF1123_RS07875

14. Conversion of crotonoyl-CoA to butyryl-CoA by Bcd-Etf complex (BTCOADH)
   crotonoyl-CoA(4-) + Oxidized ferredoxin + 2 H+ + 2 NADH <=> Butanoyl-CoA + Reduced ferredoxin + 2 NAD+  (cytosol)

15. Ferredoxin:NAD oxidoreductase, generating a proton motive force (FDNADOX_H), EC 1.18.1.3
   Reduced ferredoxin [cytosol] + NAD+ [cytosol] <=> Oxidized ferredoxin [cytosol] + H+ [extracellular space] + NADH [cytosol]

16. (R)-3-Hydroxybutanoate:NAD+ oxidoreductase (BDH), EC 1.1.1.30
   (R)-3-hydroxybutyrate + NAD+ <=> Acetoacetate + H+ + NADH  (cytosol)
   Genes: HMPREF1123_RS17830 or WP_003427067.1